Propanoate metabolism in Bacteroidales bacterium UBA3289
Subsystem of 1950477.0 (lanl/friendlyNets), a genome-scale metabolic model of Bacteroidales bacterium UBA3289. It holds 7 reactions and 15 genes.
The model file names no subsystems; reactions are grouped by the subsystem or pathway that their identifiers have in BiGG, VMH, KEGG or MetaCyc, so a group may be only a fragment of its pathway.

- H+ + D-methylmalonyl-CoA → CO2 + Propionyl-CoA in the cytosol. (S)-methylmalonyl-CoA carboxy-lyase (propanoyl-CoA-forming) (EC 4.1.1.41, 4.1.1.94, 7.2.4.3), encoded by MDA3823479.1.
- 2-Oxobutyrate + CoA ⇌ Formate + Propionyl-CoA in the cytosol. propanoyl-CoA:formate C-propanoyltransferase (EC 2.3.1.-, 2.3.1.54), encoded by MDA3822853.1 or MDA3822154.1.
- Phosphate + Propionyl-CoA ⇌ Propionyl phosphate + CoA in the cytosol. propanoyl-CoA:phosphate propanoyltransferase (EC 2.3.1.-, 2.3.1.222, 2.3.1.8), encoded by MDA3822096.1 or MDA3821059.1.
- 2-Oxopropanal + NADPH + H+ ⇌ Acetol + NADP in the cytosol. aldose reductase (methylglyoxal) (EC 1.1.1.-), encoded by MDA3823007.1.
- Propanal + NADH + H+ ⇌ Optal + NAD in the cytosol. Propane-1,3-diol:NAD+ 1-oxidoreductase (EC 1.1.1.1, 1.1.1.202), encoded by MDA3821900.1 or MDA3821302.1 or MDA3823332.1 or MDA3824282.1.
- Acetate + Acetoacetyl-CoA ⇌ Acetyl-CoA + Acetoacetate in the cytosol. Acetoacetyl-CoA:acetate CoA-transferase (EC 2.8.3.-, 2.8.3.8), encoded by MDA3821766.1 or MDA3821767.1.
- CoA + 2-Oxobutyrate + 2 Oxidizedferredoxin → CO2 + H+ + Propionyl-CoA + 2 Reducedferredoxin in the cytosol. 2-oxobutanoate:ferredoxin 2-oxidoreductase (CoA-propanoylating) (EC 1.2.7.1, 1.2.7.2), encoded by MDA3822325.1 or MDA3822326.1 or MDA3822328.1.